AGORA2 Bacteroides sp 14 A: Terpenoid backbone biosynthesis
Organism: Bacteroides sp 14 A
13 reactions and 8 genes.

1. 1-deoxy-D-xylulose 5-phosphate synthase, EC 4.1.3.37
   Glyceraldehyde 3-phosphate + proton + Pyruvate -> Carbon dioxide + 1-deoxy-D-xylulose 5-phosphate  (cytosol)
   Genes: K429_RS0117280

2. 1-deoxy-D-xylulose reductoisomerase, reversible, EC 1.1.1.267
   1-deoxy-D-xylulose 5-phosphate + proton + Nicotinamide adenine dinucleotide phosphate - reduced <-> 2-C-methyl-D-erythritol 4-phosphate + Nicotinamide adenine dinucleotide phosphate  (cytosol)
   Genes: K429_RS0104355

3. 2-C-methyl-D-erythritol 4-phosphate cytidylyltransferase, EC 2.7.7.60
   2-C-methyl-D-erythritol 4-phosphate + CTP + proton -> 4-(cytidine 5-diphospho)-2-C-methyl-D-erythritol + Diphosphate  (cytosol)
   Genes: K429_RS0124195 or K429_RS0102265

4. 4-(cytidine 5-diphospho)-2-C-methyl-D-erythritol kinase, EC 2.7.1.148
   4-(cytidine 5-diphospho)-2-C-methyl-D-erythritol + ATP -> 2-phospho-4-(cytidine 5-diphospho)-2-C-methyl-D-erythritol + ADP + proton  (cytosol)
   Genes: K429_RS0123865

5. 2-C-methyl-D-erythritol 2,4-cyclodiphosphate synthase, EC 4.6.1.12
   2-phospho-4-(cytidine 5-diphospho)-2-C-methyl-D-erythritol -> 2-C-methyl-D-erythritol 2,4-cyclodiphosphate + CMP  (cytosol)
   Genes: K429_RS0101920

6. 2C-methyl-D-erythritol 2,4 cyclodiphosphate dehydratase, EC 1.17.7.1
   2-C-methyl-D-erythritol 2,4-cyclodiphosphate + Nicotinamide adenine dinucleotide - reduced -> 1-hydroxy-2-methyl-2-(E)-butenyl 4-diphosphate + Water + Nicotinamide adenine dinucleotide  (cytosol)
   Genes: K429_RS0112720

7. 1-hydroxy-2-methyl-2-(E)-butenyl 4-diphosphate reductase (dmpp), EC 1.17.1.2
   1-hydroxy-2-methyl-2-(E)-butenyl 4-diphosphate + proton + Nicotinamide adenine dinucleotide - reduced -> Dimethylallyl diphosphate + Water + Nicotinamide adenine dinucleotide  (cytosol)
   Genes: K429_RS0103460

8. 4-hydroxy-3-methylbut-2-enyl diphosphate reductase (NADP), reversible, EC 1.17.1.2
   1-hydroxy-2-methyl-2-(E)-butenyl 4-diphosphate + proton + Nicotinamide adenine dinucleotide phosphate - reduced <-> Dimethylallyl diphosphate + Water + Nicotinamide adenine dinucleotide phosphate  (cytosol)
   Genes: K429_RS0103460

9. 1-hydroxy-2-methyl-2-(E)-butenyl 4-diphosphate reductase (ipdp), EC 1.17.1.2
   1-hydroxy-2-methyl-2-(E)-butenyl 4-diphosphate + proton + Nicotinamide adenine dinucleotide - reduced -> Water + Isopentenyl diphosphate + Nicotinamide adenine dinucleotide  (cytosol)
   Genes: K429_RS0103460

10. all-trans-Heptaprenyltransferase, EC 2.5.1.90
   all-trans-Heptaprenyl diphosphate + Isopentenyl diphosphate -> all-trans-Octaprenyl diphosphate + Diphosphate  (cytosol)

11. trans-hexaprenyltranstransferase, EC 2.5.1.30
   all-trans-Hexaprenyl diphosphate + Isopentenyl diphosphate -> all-trans-Heptaprenyl diphosphate + Diphosphate  (cytosol)

12. Hexaprenyl-pyrophosphate-synthase, EC 2.5.1.83
   Farnesyl diphosphate + 3 Isopentenyl diphosphate -> all-trans-Hexaprenyl diphosphate + 3 Diphosphate  (cytosol)

13. isopentenyl-diphosphateNAD(P)+ oxidoreductase, EC 1.17.1.2
   1-hydroxy-2-methyl-2-(E)-butenyl 4-diphosphate + proton + Nicotinamide adenine dinucleotide phosphate - reduced -> Water + Isopentenyl diphosphate + Nicotinamide adenine dinucleotide phosphate  (cytosol)
   Genes: K429_RS0103460

Genes: K429_RS0123865, K429_RS0103460, K429_RS0104355, K429_RS0117280, K429_RS0112720, K429_RS0101920, K429_RS0124195, K429_RS0102265